Glyoxylate and dicarboxylate metabolism - Chlamydia trachomatis L2b/LST
KEGG pathway ctrl00630
Organism: Chlamydia trachomatis L2b/LST (Prokaryotes > Bacteria > Chlamydiota > Chlamydia)
The steps and any description are KEGG's general ones. This genome's genes are matched to them by orthology.
Class: Metabolism > Carbohydrate metabolism

## Reactions
- Glycine => L-Serine. 5,10-Methylenetetrahydrofolate + Glycine + H2O <=> Tetrahydrofolate + L-Serine (R00945, EC 2.1.2.1). Catalysed by glycine hydroxymethyltransferase: L2BLST_00450.
- Glycine => Ammonia. Glycine + Tetrahydrofolate + NAD+ <=> 5,10-Methylenetetrahydrofolate + Ammonia + CO2 + NADH + H+ (R01221, EC 1.4.1.27). Catalysed by dihydrolipoyl dehydrogenase: L2BLST_00584; glycine cleavage system H protein: L2BLST_00287.
- (S)-Malate <=> Oxaloacetate. (S)-Malate + NAD+ <=> Oxaloacetate + NADH + H+ (R00342, EC 1.1.1.37). Catalysed by malate dehydrogenase: L2BLST_00389.
